One subsystem of AGORA2 Streptococcus mutans 21, a genome-scale metabolic model of Streptococcus mutans 21, version 2.01: 148 reactions and 108 genes.

- 4-Aminobenzoate [extracellular space] + H+ [extracellular space] → 4-Aminobenzoate [cytosol] + H+ [cytosol]. 4-aminobenzoic acid transport via proton symport, no gene assigned.
- Acetaldehyde [extracellular space] ⇌ Acetaldehyde [cytosol]. Acetaldehyde Reversible Transport, no gene assigned.
- N-acetyl-D-glucosamine [extracellular space] + H+ [extracellular space] → N-acetyl-D-glucosamine [cytosol] + H+ [cytosol]. N-acetylglucosamine transport via proton symport irreversible, no gene assigned.
- N-acetyl-D-glucosamine [extracellular space] + Phosphoenolpyruvate [cytosol] → N-acetyl-D-glucosamine 6-phosphate(2-) [cytosol] + Pyruvate [cytosol]. N-Acetyl-D-glucosamine transport via PEP:Pyr PTS (EC 2.7.1.69), encoded by SMU93_RS00315 and unknown genes.
- (R)-Acetoin [extracellular space] ⇌ (R)-Acetoin [cytosol]. R acetoin diffusion, no gene assigned.
- Acetate [extracellular space] ⇌ Acetate [cytosol]. acetate transporter, no gene assigned.
- Adenine [extracellular space] + H+ [extracellular space] → Adenine [cytosol] + H+ [cytosol]. adenine transport in via proton symport, no gene assigned.
- Adenosylcobalamin [extracellular space] + ATP [cytosol] + H2O [cytosol] → Adenosylcobalamin [cytosol] + ADP [cytosol] + H+ [cytosol] + phosphate [cytosol]. Adenosylcobalamin transport via ABC system, encoded by 857112.3.326_58.peg.
- L-alanyl-L-aspartate [extracellular space] + ATP [cytosol] + H2O [cytosol] → ADP [cytosol] + L-alanyl-L-aspartate [cytosol] + H+ [cytosol] + phosphate [cytosol]. L-alanyl-L-aspartate transport via ABC system, encoded by SMU93_RS07665 or SMU93_RS07655 or SMU93_RS07660 or SMU93_RS07645.
- L-alanyl-L-glutamine [extracellular space] + ATP [cytosol] + H2O [cytosol] → ADP [cytosol] + L-alanyl-L-glutamine [cytosol] + H+ [cytosol] + phosphate [cytosol]. L-alanyl-L-glutamine transport via ABC system, encoded by SMU93_RS07665 or SMU93_RS07655 or SMU93_RS07660 or SMU93_RS07645.
- L-alanyl-L-glutamate [extracellular space] + ATP [cytosol] + H2O [cytosol] → ADP [cytosol] + L-alanyl-L-glutamate [cytosol] + H+ [cytosol] + phosphate [cytosol]. L-alanyl-L-glutamate transport via ABC system, encoded by SMU93_RS07665 or SMU93_RS07655 or SMU93_RS07660 or SMU93_RS07645.
- L-alanylglycine [extracellular space] + ATP [cytosol] + H2O [cytosol] → ADP [cytosol] + L-alanylglycine [cytosol] + H+ [cytosol] + phosphate [cytosol]. L-alanylglycine transport via ABC system, encoded by SMU93_RS07665 or SMU93_RS07655 or SMU93_RS07660 or SMU93_RS07645.
- L-alanyl-L-histidine [extracellular space] + ATP [cytosol] + H2O [cytosol] → ADP [cytosol] + L-alanyl-L-histidine [cytosol] + H+ [cytosol] + phosphate [cytosol]. L-alanyl-L-histidine transport via ABC system, encoded by SMU93_RS07665 or SMU93_RS07655 or SMU93_RS07660 or SMU93_RS07645.
- L-alanyl-L-leucine [extracellular space] + ATP [cytosol] + H2O [cytosol] → ADP [cytosol] + L-alanyl-L-leucine [cytosol] + H+ [cytosol] + phosphate [cytosol]. L-alanyl-L-leucine transport via ABC system, encoded by SMU93_RS07665 or SMU93_RS07655 or SMU93_RS07660 or SMU93_RS07645.
- L-alanyl-L-threonine [extracellular space] + ATP [cytosol] + H2O [cytosol] → ADP [cytosol] + L-alanyl-L-threonine [cytosol] + H+ [cytosol] + phosphate [cytosol]. L-alanyl-L-threonine transport via ABC system, encoded by SMU93_RS07665 or SMU93_RS07655 or SMU93_RS07660 or SMU93_RS07645.
- L-alanine [extracellular space] + H+ [extracellular space] ⇌ L-alanine [cytosol] + H+ [cytosol]. L-Alanine Reversible Transport via Proton Symport, no gene assigned.
- Arbutin [extracellular space] + Phosphoenolpyruvate [cytosol] → Arbutin 6-phosphate [cytosol] + Pyruvate [cytosol]. arbutin transport via PEP:Pyr PTS, encoded by SMU93_RS06365 and SMU93_RS06365 and SMU93_RS00315 and SMU93_RS06365 and unknown gene.
- L-arabinose [extracellular space] + ATP [cytosol] + H2O [cytosol] → ADP [cytosol] + L-arabinose [cytosol] + H+ [cytosol] + phosphate [cytosol]. L-arabinose transport via ABC system (EC 3.6.3.17), encoded by (SMU93_RS08655 and SMU93_RS08650 and SMU93_RS08645) or (SMU93_RS08620 or SMU93_RS08665).
- L-arginine [extracellular space] + ATP [cytosol] + H2O [cytosol] → ADP [cytosol] + L-arginine [cytosol] + H+ [cytosol] + phosphate [cytosol]. L-arginine transport via ABC system (EC 3.6.3.21), encoded by 857112.3.420_30.peg.
- Arsenobetaine [extracellular space] + ATP [cytosol] + H2O [cytosol] → ADP [cytosol] + Arsenobetaine [cytosol] + H+ [cytosol] + phosphate [cytosol]. arsenobetaine transport in via ABC system, encoded by SMU93_RS05975 and SMU93_RS05975 and SMU93_RS05970.
- L-aspartate [extracellular space] + H+ [extracellular space] ⇌ L-aspartate [cytosol] + H+ [cytosol]. L-aspartate reversible transport via proton symport, no gene assigned.
- ATP [cytosol] + butanesulfonate [extracellular space] + H2O [cytosol] → ADP [cytosol] + butanesulfonate [cytosol] + H+ [cytosol] + phosphate [cytosol]. butanesulfonate transport via ABC system, encoded by unknown genes and SMU93_RS05390.
- Benzamide [extracellular space] + H+ [extracellular space] ⇌ Benzamide [cytosol] + H+ [cytosol]. Benzamide transport via proton symport, no gene assigned.
- benzoate [cytosol] → benzoate [extracellular space]. beta-glucuronidase reaction product export Benzoate, no gene assigned.
- calcium(2+) [extracellular space] + H+ [cytosol] → calcium(2+) [cytosol] + H+ [extracellular space]. Calcium transport via proton antiport, irreversible, no gene assigned.
- ATP [cytosol] + Cadmium [cytosol] + H2O [cytosol] → ADP [cytosol] + Cadmium [extracellular space] + H+ [cytosol] + phosphate [cytosol]. cadmium transport out via ABC system (EC 3.6.3.3, 3.6.3.46), encoded by SMU93_RS03015 or SMU93_RS03545.
- cellobiose [extracellular space] + Phosphoenolpyruvate [cytosol] → 6-Phospho-beta-D-glucosyl-(1,4)-D-glucose [cytosol] + Pyruvate [cytosol]. cellobiose transport via PEPPyr PTS, encoded by (SMU93_RS05580 and SMU93_RS05590) or SMU93_RS05600.
- ATP [cytosol] + L-cysteinylglycine [extracellular space] + H2O [cytosol] → ADP [cytosol] + L-cysteinylglycine [cytosol] + H+ [cytosol] + phosphate [cytosol]. L-cysteinylglycine transport via ABC system, encoded by SMU93_RS07665 or SMU93_RS07655 or SMU93_RS07660 or SMU93_RS07645.
- ATP [cytosol] + Choline [extracellular space] + H2O [cytosol] → ADP [cytosol] + Choline [cytosol] + H+ [cytosol] + phosphate [cytosol]. choline transport via ABC system, encoded by SMU93_RS01830 and SMU93_RS01825 and SMU93_RS01835 and SMU93_RS01820.
- ATP [cytosol] + Choline sulfate [extracellular space] + H2O [cytosol] → ADP [cytosol] + Choline sulfate [cytosol] + H+ [cytosol] + phosphate [cytosol]. Choline ABC transport, encoded by SMU93_RS01820 and SMU93_RS01835 and SMU93_RS01830 and SMU93_RS01825.
- CO2 [extracellular space] ⇌ CO2 [cytosol]. CO2 Transporter via Diffusion, no gene assigned.
- Co2+ [cytosol] ⇌ Co2+ [extracellular space]. cobalt transport in/out via permease (no H+), encoded by SMU93_RS05225.
- ATP [cytosol] + L-Carnitine [extracellular space] + H2O [cytosol] → ADP [cytosol] + L-Carnitine [cytosol] + H+ [cytosol] + phosphate [cytosol]. L-carnitine transport via ABC system, encoded by SMU93_RS01830 and SMU93_RS01825 and SMU93_RS01820 and SMU93_RS01835.
- ATP [cytosol] + crotonobetaine [extracellular space] + H2O [cytosol] → ADP [cytosol] + crotonobetaine [cytosol] + H+ [cytosol] + phosphate [cytosol]. Crotono-betaine ABC transport, encoded by SMU93_RS05975 and SMU93_RS05970 and SMU93_RS05975.
- ATP [cytosol] + L-cysteine [extracellular space] + H2O [cytosol] → ADP [cytosol] + L-cysteine [cytosol] + H+ [cytosol] + phosphate [cytosol]. L-cysteine transport via ABC system (EC 3.6.3.21), encoded by 857112.3.1056_19.peg or 857112.3.1057_20.peg or 857112.3.522_19.peg.
- Diacetyl [cytosol] + H+ [extracellular space] → Diacetyl [extracellular space] + H+ [cytosol]. diacetyl transport out via proton antiport, no gene assigned.
- ATP [cytosol] + Gemcitabine [extracellular space] + H2O [cytosol] → ADP [cytosol] + Gemcitabine [cytosol] + H+ [cytosol] + phosphate [cytosol]. Gemcitabine (2,2-difluorodeoxycytidine) Purine nucleoside ABC transporter, encoded by 857112.3.1443_22.peg or 857112.3.1444_23.peg or 857112.3.1445_24.peg or 857112.3.1446_25.peg.
- 2,2-Difluorodeoxyuridine [cytosol] → 2,2-Difluorodeoxyuridine [extracellular space]. 2,2-Difluorodeoxyuridine export, encoded by 857112.3.1443_22.peg or 857112.3.1444_23.peg or 857112.3.1445_24.peg or 857112.3.1446_25.peg.
- ATP [cytosol] + ethanesulfonate [extracellular space] + H2O [cytosol] → ADP [cytosol] + ethanesulfonate [cytosol] + H+ [cytosol] + phosphate [cytosol]. ethanesulfonate transport via ABC system, encoded by unknown genes and SMU93_RS05390.
- Ethanol [extracellular space] + H+ [extracellular space] ⇌ Ethanol [cytosol] + H+ [cytosol]. ethanol reversible transport via proton symport, no gene assigned.
- ATP [cytosol] + Fe2+ [extracellular space] + H2O [cytosol] → ADP [cytosol] + Fe2+ [cytosol] + H+ [cytosol] + phosphate [cytosol]. iron (II) transport via ABC system, encoded by WP_002263563.1 or SMU93_RS08810.
- ATP [cytosol] + Fe3+ [extracellular space] + H2O [cytosol] → ADP [cytosol] + Fe3+ [cytosol] + H+ [cytosol] + phosphate [cytosol]. iron (III) transport via ABC system (EC 3.6.3.30), no gene assigned.
- ATP [cytosol] + Ferrichrome [extracellular space] + H2O [cytosol] → ADP [cytosol] + Ferrichrome [cytosol] + H+ [cytosol] + phosphate [cytosol]. Ferrichrome transport via ABC module, encoded by SMU93_RS06445 and unknown genes.
- ATP [cytosol] + 2 Citrate [extracellular space] + Fe3+ [extracellular space] + H2O [cytosol] → ADP [cytosol] + 2 Citrate [cytosol] + Fe3+ [cytosol] + H+ [cytosol] + phosphate [cytosol]. iron (III) dicitrate transport via ABC system, encoded by SMU93_RS06440.
- Formate [extracellular space] ⇌ Formate [cytosol]. formate transport via diffusion, no gene assigned.
- D-Fructose [extracellular space] + Phosphoenolpyruvate [cytosol] → D-Fructose 1-phosphate [cytosol] + Pyruvate [cytosol]. D-fructose transport via PEP:Pyr PTS, encoded by unknown genes and SMU93_RS00315.
- D-Fructose [extracellular space] ⇌ D-Fructose [cytosol]. Transport of D-Fructose via Uniport, no gene assigned.
- galactitol [extracellular space] + Phosphoenolpyruvate [cytosol] → Galactitol 1-phosphate [cytosol] + Pyruvate [cytosol]. Galactitol transport via PEP:Pyr PTS, encoded by SMU93_RS00315 and unknown genes.
- ATP [cytosol] + D-Galactose [extracellular space] + H2O [cytosol] → ADP [cytosol] + D-Galactose [cytosol] + H+ [cytosol] + phosphate [cytosol]. D-galactose transport via ABC system (EC 3.6.3.17), no gene assigned.
- D-Glucosamine [extracellular space] + Phosphoenolpyruvate [cytosol] → D-Glucosamine 6-phosphate [cytosol] + Pyruvate [cytosol]. D-glucosamine transport via PEP:Pyr PTS, encoded by unknown gene and SMU93_RS00315.
- ATP [cytosol] + gamma-butyrobetaine [extracellular space] + H2O [cytosol] → ADP [cytosol] + gamma-butyrobetaine [cytosol] + H+ [cytosol] + phosphate [cytosol]. gbbtn[c] ABC transport, encoded by SMU93_RS05975 and SMU93_RS05970 and SMU93_RS05975.
- ATP [cytosol] + D-glucose [extracellular space] + H2O [cytosol] → ADP [cytosol] + D-glucose [cytosol] + H+ [cytosol] + phosphate [cytosol]. D-glucose transport via ABC system (EC 3.6.3.17), encoded by (SMU93_RS08650 and SMU93_RS08645 and SMU93_RS08655) or (SMU93_RS08665 or SMU93_RS08620).
- D-glucose [extracellular space] + Phosphoenolpyruvate [cytosol] → D-Glucose 6-phosphate [cytosol] + Pyruvate [cytosol]. D-glucose transport via PEP:Pyr PTS, encoded by (unknown gene and SMU93_RS00315 and unknown genes or (SMU93_RS03585 and SMU93_RS03585).
- ATP [cytosol] + L-glutamine [extracellular space] + H2O [cytosol] → ADP [cytosol] + L-glutamine [cytosol] + H+ [cytosol] + phosphate [cytosol]. L-glutamine transport via ABC system (EC 3.6.3.21), encoded by 857112.3.707_25.peg or 857112.3.708_25.peg.
- L-glutamate [extracellular space] + H+ [extracellular space] ⇌ L-glutamate [cytosol] + H+ [cytosol]. L-glutamate transport via proton symport, reversible, no gene assigned.
- ATP [cytosol] + Glycyl-L-asparagine [extracellular space] + H2O [cytosol] → ADP [cytosol] + Glycyl-L-asparagine [cytosol] + H+ [cytosol] + phosphate [cytosol]. Glycyl-L-asparagine transport via ABC system, encoded by SMU93_RS07665 or SMU93_RS07655 or SMU93_RS07660 or SMU93_RS07645.
- ATP [cytosol] + Glycyl-L-aspartate [extracellular space] + H2O [cytosol] → ADP [cytosol] + Glycyl-L-aspartate [cytosol] + H+ [cytosol] + phosphate [cytosol]. Glycyl-L-aspartate transport via ABC system, encoded by SMU93_RS07665 or SMU93_RS07655 or SMU93_RS07660 or SMU93_RS07645.
- ATP [cytosol] + glycine betaine [extracellular space] + H2O [cytosol] → ADP [cytosol] + glycine betaine [cytosol] + H+ [cytosol] + phosphate [cytosol]. Glycine betaine transport via ABC system, encoded by (SMU93_RS05975 and SMU93_RS05975 and SMU93_RS05970) or SMU93_RS05805 or SMU93_RS05810 or SMU93_RS05970.
- ATP [cytosol] + Gly-Cys [extracellular space] + H2O [cytosol] → ADP [cytosol] + Gly-Cys [cytosol] + H+ [cytosol] + phosphate [cytosol]. Gly-Cys ABC transporter, encoded by SMU93_RS07665 or SMU93_RS07655 or SMU93_RS07660 or SMU93_RS07645.
- ATP [cytosol] + Glycyl-L-glutamine [extracellular space] + H2O [cytosol] → ADP [cytosol] + Glycyl-L-glutamine [cytosol] + H+ [cytosol] + phosphate [cytosol]. Glycyl-L-glutamine transport via ABC system, encoded by SMU93_RS07665 or SMU93_RS07655 or SMU93_RS07660 or SMU93_RS07645.
- ATP [cytosol] + Glycyl-L-glutamate [extracellular space] + H2O [cytosol] → ADP [cytosol] + Glycyl-L-glutamate [cytosol] + H+ [cytosol] + phosphate [cytosol]. Glycyl-L-glutamate transport via ABC system, encoded by SMU93_RS07665 or SMU93_RS07655 or SMU93_RS07660 or SMU93_RS07645.
- Glycylleucine [extracellular space] + H+ [extracellular space] → Glycylleucine [cytosol] + H+ [cytosol]. Transport of Glycylleucine by the Apical Pept1 Amino Acid Transporters, encoded by SMU93_RS07665 or SMU93_RS07655 or SMU93_RS07660 or SMU93_RS07645.
- ATP [cytosol] + Glycyl-L-methionine [extracellular space] + H2O [cytosol] → ADP [cytosol] + Glycyl-L-methionine [cytosol] + H+ [cytosol] + phosphate [cytosol]. Glycyl-L-methionine transport via ABC system, encoded by SMU93_RS07665 or SMU93_RS07655 or SMU93_RS07660 or SMU93_RS07645.
- ATP [cytosol] + Glycylphenylalanine [extracellular space] + H2O [cytosol] → ADP [cytosol] + Glycylphenylalanine [cytosol] + H+ [cytosol] + phosphate [cytosol]. Glycyl-L-phenylalanine transport via ABC system, encoded by SMU93_RS07665 or SMU93_RS07655 or SMU93_RS07660 or SMU93_RS07645.
- ATP [cytosol] + Glycylproline [extracellular space] + H2O [cytosol] → ADP [cytosol] + Glycylproline [cytosol] + H+ [cytosol] + phosphate [cytosol]. Glycyl-L-proline transport via ABC system, encoded by SMU93_RS07665 or SMU93_RS07655 or SMU93_RS07660 or SMU93_RS07645.
- ATP [cytosol] + Glycyl-L-tyrosine [extracellular space] + H2O [cytosol] → ADP [cytosol] + Glycyl-L-tyrosine [cytosol] + H+ [cytosol] + phosphate [cytosol]. Glycyl-L-tyrosine transport via ABC system, encoded by SMU93_RS07665 or SMU93_RS07655 or SMU93_RS07660 or SMU93_RS07645.
- Guanine [extracellular space] + H+ [extracellular space] → Guanine [cytosol] + H+ [cytosol]. guanine transport in via proton symport, no gene assigned.
- H2O [extracellular space] ⇌ H2O [cytosol]. H2O Transport via Diffusion, no gene assigned.
- ATP [cytosol] + H2O [cytosol] + Protoheme [extracellular space] → ADP [cytosol] + H+ [cytosol] + Protoheme [cytosol] + phosphate [cytosol]. Heme transport via ABC system (EC 3.6.3.41), no gene assigned.
- ATP [cytosol] + H2O [cytosol] + hexanesulfonate [extracellular space] → ADP [cytosol] + H+ [cytosol] + hexanesulfonate [cytosol] + phosphate [cytosol]. hexanesulfonate transport via ABC system, encoded by unknown genes and SMU93_RS05390.
- ATP [cytosol] + H2O [cytosol] + Hg2+ [cytosol] → ADP [cytosol] + H+ [cytosol] + Hg2+ [extracellular space] + phosphate [cytosol]. Mercury (Hg+2) ABC transporter, encoded by SMU93_RS03545 or SMU93_RS03015.
- L-histidine [cytosol] ⇌ L-histidine [extracellular space]. Transport of L-Histidine by Y+ Transporter, encoded by 857112.3.461_16.peg.
- 4-Amino-5-hydroxymethyl-2-methylpyrimidine [extracellular space] + ATP [cytosol] + H2O [cytosol] → 4-Amino-5-hydroxymethyl-2-methylpyrimidine [cytosol] + ADP [cytosol] + H+ [cytosol] + phosphate [cytosol]. Hydroxymethylpyrimidine transport via ABC, encoded by 857112.3.1258.peg.
- ATP [cytosol] + H2O [cytosol] + L-isoleucine [extracellular space] → ADP [cytosol] + H+ [cytosol] + L-isoleucine [cytosol] + phosphate [cytosol]. L-isoleucine transport via ABC system, encoded by 857112.3.1603_22.peg or 857112.3.1604_23.peg or 857112.3.1605_26.peg or 857112.3.1606_25.peg or 857112.3.1607_24.peg.
- ATP [cytosol] + H2O [cytosol] + Chicory inulin [extracellular space] → ADP [cytosol] + H+ [cytosol] + Chicory inulin [cytosol] + phosphate [cytosol]. Inulin import through ABC transport system, no gene assigned.
- ATP [cytosol] + H2O [cytosol] + Isethionic acid [extracellular space] → ADP [cytosol] + H+ [cytosol] + Isethionic acid [cytosol] + phosphate [cytosol]. isethionate transport via ABC system, encoded by SMU93_RS05390 and unknown genes.
- Lactose [extracellular space] + Phosphoenolpyruvate [cytosol] → Lactose 6-phosphate [cytosol] + Pyruvate [cytosol]. Lactose transport via PEP:Pyr PTS (EC 2.8.3.1), encoded by SMU93_RS07200 or SMU93_RS07195 or SMU93_RS07200.
- L-cysteate(1-) [extracellular space] + ATP [cytosol] + H2O [cytosol] → L-cysteate(1-) [cytosol] + ADP [cytosol] + H+ [cytosol] + phosphate [cytosol]. L-cysteate transport via ABC system, encoded by unknown genes and SMU93_RS05390.
- ATP [cytosol] + H2O [cytosol] + L-leucine [extracellular space] → ADP [cytosol] + H+ [cytosol] + L-leucine [cytosol] + phosphate [cytosol]. L-leucine transport via ABC system, encoded by 857112.3.1603_22.peg or 857112.3.1604_23.peg or 857112.3.1605_26.peg or 857112.3.1606_25.peg or 857112.3.1607_24.peg.
- H+ [extracellular space] + L-lysine [extracellular space] ⇌ H+ [cytosol] + L-lysine [cytosol]. L-lysine reversible transport via proton symport, encoded by 857112.3.421_28.peg.
- H+ [extracellular space] + L-lactate [extracellular space] ⇌ H+ [cytosol] + L-lactate [cytosol]. L-Lactate Reversible Transport via Proton Symport, no gene assigned.
- ATP [cytosol] + H2O [cytosol] + Maltohexaose [extracellular space] → ADP [cytosol] + H+ [cytosol] + Maltohexaose [cytosol] + phosphate [cytosol]. maltohexaose transport via ABC system, encoded by SMU93_RS08610 or SMU93_RS08615 or SMU93_RS08605.
- ATP [cytosol] + H2O [cytosol] + maltotriose [extracellular space] → ADP [cytosol] + H+ [cytosol] + maltotriose [cytosol] + phosphate [cytosol]. Maltotriose transport via ABC system (EC 3.6.3), encoded by SMU93_RS08615 and SMU93_RS08605 and SMU93_RS08610 and unknown gene.
- ATP [cytosol] + H2O [cytosol] + Maltose [extracellular space] → ADP [cytosol] + H+ [cytosol] + Maltose [cytosol] + phosphate [cytosol]. maltose transport via ABC system (EC 3.6.3.19), encoded by (SMU93_RS08655 and SMU93_RS08650 and SMU93_RS08645) or (SMU93_RS08665 or SMU93_RS08620) or (SMU93_RS08610 and SMU93_RS08605 and SMU93_RS08615).
- Maltose [extracellular space] + Phosphoenolpyruvate [cytosol] → Maltose 6-phosphate [cytosol] + Pyruvate [cytosol]. maltose transport via PEP:Pyr PTS, encoded by unknown gene and SMU93_RS03585 and SMU93_RS00315 and SMU93_RS03585.
- ATP [cytosol] + H2O [cytosol] + mannotriose (beta-1,4) [extracellular space] → ADP [cytosol] + H+ [cytosol] + mannotriose (beta-1,4) [cytosol] + phosphate [cytosol]. mannotriose transport via ABC transporter, no gene assigned.
- ATP [cytosol] + H2O [cytosol] + D-Mannose [extracellular space] → ADP [cytosol] + H+ [cytosol] + D-Mannose [cytosol] + phosphate [cytosol]. mannose transport via ABC transporter, no gene assigned.
- D-Mannose [extracellular space] + Phosphoenolpyruvate [cytosol] → D-Mannose 6-phosphate [cytosol] + Pyruvate [cytosol]. D-mannose transport via PEP:Pyr PTS, encoded by SMU93_RS01150 or (unknown gene and SMU93_RS01160 and SMU93_RS00315 and SMU93_RS01160 and SMU93_RS01155).
- ATP [cytosol] + H2O [cytosol] + Melibiose [extracellular space] → ADP [cytosol] + H+ [cytosol] + Melibiose [cytosol] + phosphate [cytosol]. melibiose transport via ABC system (import), no gene assigned.
- ATP [cytosol] + H2O [cytosol] + L-methionyl-L-alanine [extracellular space] → ADP [cytosol] + H+ [cytosol] + L-methionyl-L-alanine [cytosol] + phosphate [cytosol]. L-methionyl-L-alanine transport via ABC system, encoded by SMU93_RS07665 or SMU93_RS07655 or SMU93_RS07660 or SMU93_RS07645.
- ATP [cytosol] + H2O [cytosol] + D-Methionine [extracellular space] → ADP [cytosol] + H+ [cytosol] + D-Methionine [cytosol] + phosphate [cytosol]. D-methionine transport via ABC system, encoded by SMU93_RS07060 and unknown gene and SMU93_RS07075.
- ATP [cytosol] + H2O [cytosol] + L-Methionine Sulfoxide [extracellular space] → ADP [cytosol] + H+ [cytosol] + L-Methionine Sulfoxide [cytosol] + phosphate [cytosol]. L-methionine S-oxide transport via ABC system, encoded by SMU93_RS07075 and unknown gene and SMU93_RS07060.
- ATP [cytosol] + H2O [cytosol] + L-methionine-R-sulfoxide [extracellular space] → ADP [cytosol] + H+ [cytosol] + L-methionine-R-sulfoxide [cytosol] + phosphate [cytosol]. L-methionine R-oxide transport via ABC system, encoded by SMU93_RS07075 and unknown gene and SMU93_RS07060.
- ATP [cytosol] + H2O [cytosol] + L-methionine [extracellular space] → ADP [cytosol] + H+ [cytosol] + L-methionine [cytosol] + phosphate [cytosol]. L-methionine transport via ABC system, encoded by 857112.3.423_23.peg or 857112.3.523_25.peg or 857112.3.525_23.peg or 857112.3.529_26.peg or 857112.3.531_28.peg.
- D-Mannitol [extracellular space] + Phosphoenolpyruvate [cytosol] → D-Mannitol 1-phosphate [cytosol] + Pyruvate [cytosol]. mannitol transport via PEP:Pyr PTS, encoded by SMU93_RS00315 and SMU93_RS02870 and unknown gene and SMU93_RS02870 and SMU93_RS02860.
- ATP [cytosol] + H2O [cytosol] + Mn2+ [extracellular space] → ADP [cytosol] + H+ [cytosol] + Mn2+ [cytosol] + phosphate [cytosol]. manganese transport via ABC system (EC 3.6.3.35), encoded by SMU93_RS00280 and unknown gene and SMU93_RS00290 and SMU93_RS00285.
- H+ [extracellular space] + Mn2+ [extracellular space] → H+ [cytosol] + Mn2+ [cytosol]. manganese transport in via proton symport, encoded by SMU93_RS08930.
- ATP [cytosol] + H2O [cytosol] + 3-(n-Morpholino)Propanesulfonic Acid [extracellular space] → ADP [cytosol] + H+ [cytosol] + 3-(n-Morpholino)Propanesulfonic Acid [cytosol] + phosphate [cytosol]. MOPS transport via ABC system, encoded by unknown genes and SMU93_RS05390.
- ATP [cytosol] + H2O [cytosol] + methanesulfonate [extracellular space] → ADP [cytosol] + H+ [cytosol] + methanesulfonate [cytosol] + phosphate [cytosol]. methanesulfonate transport via ABC system (periplasm), encoded by unknown genes and SMU93_RS05390.
- ATP [cytosol] + H2O [cytosol] + Nicotinate [extracellular space] → ADP [cytosol] + H+ [cytosol] + Nicotinate [cytosol] + phosphate [cytosol]. Nicotinic acid transport in via ABC transporter, encoded by 857112.3.1522.peg.
- H+ [cytosol] + Nicotinamide [cytosol] ⇌ H+ [extracellular space] + Nicotinamide [extracellular space]. Nicotinamide transport by proton symport reversible, no gene assigned.
- Ammonium [extracellular space] ⇌ Ammonium [cytosol]. Transport of Ammonium ion (EC 3.2.1.18), no gene assigned.
- NMN [extracellular space] → NMN [cytosol]. NMN permease, encoded by 857112.3.697_8.peg.
- O2 [extracellular space] → O2 [cytosol]. O2 transport in via diffusion, no gene assigned.
- ATP [cytosol] + H2O [cytosol] + Lead [cytosol] → ADP [cytosol] + H+ [cytosol] + Lead [extracellular space] + phosphate [cytosol]. Lead (Pb+2) ABC transporter, encoded by SMU93_RS03015 or SMU93_RS03545.
- Pimelate [extracellular space] ⇌ Pimelate [cytosol]. pimelate transport via diffusion, reversible, no gene assigned.
- ATP [cytosol] + H2O [cytosol] + phosphate [extracellular space] → ADP [cytosol] + H+ [cytosol] + 2 phosphate [cytosol]. phosphate transport via ABC system (EC 3.6.3.27), encoded by SMU93_RS02605 and (SMU93_RS02595 or SMU93_RS02600) and SMU93_RS02615 and SMU93_RS02610.
- ATP [cytosol] + H2O [cytosol] + (R)-Pantothenate [extracellular space] → ADP [cytosol] + H+ [cytosol] + phosphate [cytosol] + (R)-Pantothenate [cytosol]. Pantothenate transport via ECF transporter, no gene assigned.
- ATP [cytosol] + H2O [cytosol] + L-proline [extracellular space] → ADP [cytosol] + H+ [cytosol] + phosphate [cytosol] + L-proline [cytosol]. L-proline transport via ABC system, encoded by SMU93_RS05805 or SMU93_RS05810.
- ATP [cytosol] + H2O [cytosol] + Putrescine [extracellular space] → ADP [cytosol] + H+ [cytosol] + phosphate [cytosol] + Putrescine [cytosol]. Putrescine-ABC transport (EC 3.6.3.31), encoded by unknown gene and SMU93_RS06340 and SMU93_RS06350 and unknown gene and SMU93_RS06355 and unknown gene and SMU93_RS06345.
- ATP [cytosol] + H2O [cytosol] + Pyridoxamine [extracellular space] → ADP [cytosol] + H+ [cytosol] + phosphate [cytosol] + Pyridoxamine [cytosol]. Pyridoxamine transport via ECF transporter, no gene assigned.
- ATP [cytosol] + H2O [cytosol] + Pyridoxine [extracellular space] → ADP [cytosol] + H+ [cytosol] + phosphate [cytosol] + Pyridoxine [cytosol]. Pyridoxine transport via ECF transporter, encoded by 857112.3.688_17.peg.
- ATP [cytosol] + H2O [cytosol] + Raffinose [extracellular space] → ADP [cytosol] + H+ [cytosol] + phosphate [cytosol] + Raffinose [cytosol]. raffinose transport via ABC system (import), no gene assigned.
- H+ [extracellular space] + Riboflavin [extracellular space] ⇌ H+ [cytosol] + Riboflavin [cytosol]. riboflavin transport in via proton symport reversible, encoded by SMU93_RS00860.
- ATP [cytosol] + H2O [cytosol] + Riboflavin [extracellular space] → ADP [cytosol] + H+ [cytosol] + phosphate [cytosol] + Riboflavin [cytosol]. Riboflavin Transport (ATP Dependent), encoded by 857112.3.1783.peg.
- Phosphoenolpyruvate [cytosol] + Salicin [extracellular space] → Pyruvate [cytosol] + Salicin 6-phosphate [cytosol]. salicin transport via PEP:Pyr PTS, encoded by SMU93_RS00315 and SMU93_RS06365 and SMU93_RS06365 and unknown gene and SMU93_RS06365.
- Phosphoenolpyruvate [cytosol] + D-glucitol [extracellular space] → Pyruvate [cytosol] + D-Sorbitol 6-phosphate [cytosol]. D sorbitol transport via PEPPyr PTS, encoded by SMU93_RS00315 and SMU93_RS06550 and unknown gene and SMU93_RS06555 and SMU93_RS06545.
- H+ [extracellular space] + D-glucitol [extracellular space] ⇌ H+ [cytosol] + D-glucitol [cytosol]. D sorbitol transport in via proton symport, no gene assigned.
- H+ [extracellular space] + L-serine [extracellular space] ⇌ H+ [cytosol] + L-serine [cytosol]. L-serine reversible transport via proton symport, no gene assigned.
- H+ [extracellular space] + sulfate [extracellular space] ⇌ H+ [cytosol] + sulfate [cytosol]. sulfate transport in via proton symport, no gene assigned.
- ATP [cytosol] + H2O [cytosol] + Spermidine [extracellular space] → ADP [cytosol] + H+ [cytosol] + phosphate [cytosol] + Spermidine [cytosol]. spermidine transport via ABC system (EC 3.6.3.31), encoded by SMU93_RS06345 and unknown genes and SMU93_RS06355 and SMU93_RS06350 and SMU93_RS06340 and unknown gene.
- ATP [cytosol] + H2O [cytosol] + Stachyose [extracellular space] → ADP [cytosol] + H+ [cytosol] + phosphate [cytosol] + Stachyose [cytosol]. stachyose transport via ABC system (import), no gene assigned.
- Succinate [cytosol] ⇌ Succinate [extracellular space]. Succinate transport via diffusion, no gene assigned.
- Phosphoenolpyruvate [cytosol] + Sucrose [extracellular space] → Pyruvate [cytosol] + Sucrose 6-phosphate [cytosol]. sucrose transport via PEP:Pyr PTS (EC 2.7.1.69), encoded by SMU93_RS05170 and SMU93_RS00315 and SMU93_RS05170 and unknown gene.
- ATP [cytosol] + H2O [cytosol] + sulfoacetate [extracellular space] → ADP [cytosol] + H+ [cytosol] + phosphate [cytosol] + sulfoacetate [cytosol]. sulfoacetate transport via ABC system, encoded by SMU93_RS05390 and unknown genes.
- ATP [cytosol] + H2O [cytosol] + Taurine [extracellular space] → ADP [cytosol] + H+ [cytosol] + phosphate [cytosol] + Taurine [cytosol]. taurine transport via ABC system (EC 3.6.3.36), encoded by unknown genes and SMU93_RS05390.
- ATP [cytosol] + H2O [cytosol] + Thiamin [extracellular space] → ADP [cytosol] + H+ [cytosol] + phosphate [cytosol] + Thiamin [cytosol]. thiamine transport via ABC system, encoded by 857112.3.324.peg.
- H+ [extracellular space] + L-threonine [extracellular space] ⇌ H+ [cytosol] + L-threonine [cytosol]. L-threonine reversible transport via proton symport, no gene assigned.
- Phosphoenolpyruvate [cytosol] + Trehalose [extracellular space] → Pyruvate [cytosol] + alpha,alpha-Trehalose 6-phosphate [cytosol]. trehalose transport via PEP:Pyr PTS (EC 2.7.1.69), encoded by SMU93_RS03615 and unknown gene and SMU93_RS00315 and SMU93_RS03615.
- H+ [extracellular space] + uracil [extracellular space] ⇌ H+ [cytosol] + uracil [cytosol]. uracil transport in via proton symport reversible, encoded by SMU93_RS09320 or I6L88_RS04970.
- ATP [cytosol] + H2O [cytosol] + L-valine [extracellular space] → ADP [cytosol] + H+ [cytosol] + phosphate [cytosol] + L-valine [cytosol]. L-valine transport via ABC system, encoded by 857112.3.1603_22.peg or 857112.3.1604_23.peg or 857112.3.1605_26.peg or 857112.3.1606_25.peg or 857112.3.1607_24.peg.
- ATP [cytosol] + H2O [cytosol] + xylitol [extracellular space] → ADP [cytosol] + H+ [cytosol] + phosphate [cytosol] + xylitol [cytosol]. D-xylitol transport via ABC system, no gene assigned.
- ATP [cytosol] + H2O [cytosol] + Zinc [extracellular space] → ADP [cytosol] + H+ [cytosol] + phosphate [cytosol] + Zinc [cytosol]. zinc transport via ABC system (EC 3.6.3.5), encoded by (SMU93_RS01040 or SMU93_RS04525) and unknown gene and SMU93_RS01045.
- Chloride [extracellular space] ⇌ Chloride [cytosol]. Major Facilitator(MFS) TCDB:2.A.1.14.6, encoded by SMU93_RS08230 or SMU93_RS08235.
- 7-Aminoclonazepam [extracellular space] ⇌ 7-Aminoclonazepam [cytosol]. 7-Aminoclonazepam transport, reversible, hypothetical reaction, no gene assigned.
- 7-Amino Nitrozepam [extracellular space] ⇌ 7-Amino Nitrozepam [cytosol]. 7-Amino Nitrozepam transport, reversible, hypothetical reaction, no gene assigned.
- Chloramphenicol [extracellular space] ⇌ Chloramphenicol [cytosol]. Chloramphenicol transport, reversible, hypothetical reaction, no gene assigned.
- Clonazepam [extracellular space] ⇌ Clonazepam [cytosol]. Clonazepam transport, reversible, hypothetical reaction, no gene assigned.
- Nitrosochloramphenicol [extracellular space] ⇌ Nitrosochloramphenicol [cytosol]. Nitrosochloramphenicol transport, reversible, hypothetical reaction, no gene assigned.
- Nitrazepam, Benzalin, Neozepam [extracellular space] ⇌ Nitrazepam, Benzalin, Neozepam [cytosol]. Nitrazepam transport, reversible, hypothetical reaction, no gene assigned.
- ATP [cytosol] + Cu2+ [extracellular space] + H2O [cytosol] → ADP [cytosol] + Cu2+ [cytosol] + H+ [cytosol] + phosphate [cytosol]. Copper transport via ABC system (EC 3.6.3.4), encoded by WP_002303609.1 or SMU93_RS03015 or WP_002303608.1 or SMU93_RS04545 or SMU93_RS03545.
- ATP [cytosol] + Cu2+ [cytosol] + H2O [cytosol] → ADP [cytosol] + Cu2+ [extracellular space] + H+ [cytosol] + phosphate [cytosol]. Copper export via ATPase (EC 3.6.3, 3.6.3.4), encoded by WP_002303609.1 or SMU93_RS03015 or WP_002303608.1 or SMU93_RS04545 or SMU93_RS03545.
- ATP [cytosol] + Folate [cytosol] + H2O [cytosol] → ADP [cytosol] + Folate [extracellular space] + H+ [cytosol] + phosphate [cytosol]. Folate Transport by ABCa11, encoded by 857112.3.1695_25.peg or 857112.3.589_27.peg.
- ATP [cytosol] + Folate [extracellular space] + H2O [cytosol] → ADP [cytosol] + Folate [cytosol] + H+ [cytosol] + phosphate [cytosol]. Folate transport via ECF transporter, no gene assigned.
- potassium [extracellular space] ⇌ potassium [cytosol]. potassium transport via uniport reversible (facilitated diffusion), no gene assigned.
- H+ [extracellular space] + potassium [cytosol] → H+ [cytosol] + potassium [extracellular space]. potassium proton antiporter irreversible, encoded by SMU93_RS03850 or (SMU93_RS08580 or SMU93_RS03845 or SMU93_RS08575).
- ATP [cytosol] + H2O [cytosol] + magnesium [extracellular space] → ADP [cytosol] + H+ [cytosol] + magnesium [cytosol] + phosphate [cytosol]. magnesium transport via ABC system (EC 3.6.3.2), no gene assigned.
- magnesium [cytosol] ⇌ magnesium [extracellular space]. magnesium transport in/out via permease (no H+), encoded by I6L88_RS00540 or SMU93_RS05225.

Genes: SMU93_RS00315, 857112.3.326_58.peg, SMU93_RS07665, SMU93_RS07655, SMU93_RS07660, SMU93_RS07645, SMU93_RS06365, SMU93_RS08655, SMU93_RS08650, SMU93_RS08645, SMU93_RS08620, SMU93_RS08665, 857112.3.420_30.peg, SMU93_RS05975, SMU93_RS05970, SMU93_RS05390, SMU93_RS03015, SMU93_RS03545, SMU93_RS05580, SMU93_RS05590, SMU93_RS05600, SMU93_RS01830, SMU93_RS01825, SMU93_RS01835, SMU93_RS01820, SMU93_RS05225, 857112.3.1056_19.peg, 857112.3.1057_20.peg, 857112.3.522_19.peg, WP_002303609.1, WP_002303608.1, SMU93_RS04545, 857112.3.1443_22.peg, 857112.3.1444_23.peg, 857112.3.1445_24.peg, 857112.3.1446_25.peg, WP_002263563.1, SMU93_RS08810, SMU93_RS06445, SMU93_RS06440, 857112.3.1695_25.peg, 857112.3.589_27.peg, SMU93_RS03585, 857112.3.707_25.peg, 857112.3.708_25.peg, SMU93_RS05805, SMU93_RS05810, 857112.3.461_16.peg, 857112.3.1258.peg, 857112.3.1603_22.peg, 857112.3.1604_23.peg, 857112.3.1605_26.peg, 857112.3.1606_25.peg, 857112.3.1607_24.peg, SMU93_RS03850, SMU93_RS08580, SMU93_RS03845, SMU93_RS08575, SMU93_RS07200, SMU93_RS07195, 857112.3.421_28.peg, SMU93_RS08610, SMU93_RS08615, SMU93_RS08605, SMU93_RS01150, SMU93_RS01160, SMU93_RS01155, SMU93_RS07060, SMU93_RS07075, 857112.3.423_23.peg, 857112.3.523_25.peg, 857112.3.525_23.peg, 857112.3.529_26.peg, 857112.3.531_28.peg, I6L88_RS00540, SMU93_RS02870, SMU93_RS02860, SMU93_RS00280, SMU93_RS00290, SMU93_RS00285, SMU93_RS08930, 857112.3.1522.peg, 857112.3.697_8.peg, SMU93_RS02605, SMU93_RS02595, SMU93_RS02600, SMU93_RS02615, SMU93_RS02610, SMU93_RS06340, SMU93_RS06350, SMU93_RS06355, SMU93_RS06345, 857112.3.688_17.peg, SMU93_RS00860, 857112.3.1783.peg, SMU93_RS06550, SMU93_RS06555, SMU93_RS06545, SMU93_RS05170, 857112.3.324.peg, SMU93_RS03615, SMU93_RS09320, I6L88_RS04970, SMU93_RS01040, SMU93_RS04525, SMU93_RS01045, SMU93_RS08230, SMU93_RS08235

Subsystem: Transport, extracellular